A KEGG organism pathway
Organism: Oxalobacter aliiformigenes (Prokaryotes > Bacteria > Betaproteobacteria > Oxalobacter) (part 3 of 5)
Projected from a reference pathway through KEGG orthologs, so not all of it need apply to this organism.

[Reaction sequence 41]
9. 1-(5'-Phosphoribosyl)-5-amino-4-(N-succinocarboxamide)-imidazole <=> 1-(5'-Phosphoribosyl)-5-amino-4-imidazolecarboxamide. 1-(5'-Phosphoribosyl)-5-amino-4-(N-succinocarboxamide)-imidazole <=> Fumarate + 1-(5'-Phosphoribosyl)-5-amino-4-imidazolecarboxamide (R04559, EC 4.3.2.2). Catalysed by adenylosuccinate lyase: purB.
10. 1-(5'-Phosphoribosyl)-5-amino-4-imidazolecarboxamide <=> 1-(5'-Phosphoribosyl)-5-formamido-4-imidazolecarboxamide. 10-Formyltetrahydrofolate + 1-(5'-Phosphoribosyl)-5-amino-4-imidazolecarboxamide <=> Tetrahydrofolate + 1-(5'-Phosphoribosyl)-5-formamido-4-imidazolecarboxamide (R04560, EC 2.1.2.3). Catalysed by phosphoribosylaminoimidazolecarboxamide formyltransferase / IMP cyclohydrolase: purH (NB647_02825).
11. 1-(5'-Phosphoribosyl)-5-formamido-4-imidazolecarboxamide <=> IMP. IMP + H2O <=> 1-(5'-Phosphoribosyl)-5-formamido-4-imidazolecarboxamide (R01127, EC 3.5.4.10). Catalysed by phosphoribosylaminoimidazolecarboxamide formyltransferase / IMP cyclohydrolase: purH.

[Reaction sequence 42 (genes listed for only part of it)]
1. 5-Phospho-alpha-D-ribose 1-diphosphate <=> 1-(5-Phospho-D-ribosyl)-ATP. 1-(5-Phospho-D-ribosyl)-ATP + Diphosphate <=> ATP + 5-Phospho-alpha-D-ribose 1-diphosphate (R01071, EC 2.4.2.17). Catalysed by ATP phosphoribosyltransferase: hisG (NB647_00655); ATP phosphoribosyltransferase regulatory subunit: NB647_09020.
2. 1-(5-Phospho-D-ribosyl)-ATP <=> Phosphoribosyl-AMP. 1-(5-Phospho-D-ribosyl)-ATP + H2O <=> Phosphoribosyl-AMP + Diphosphate (R04035, EC 3.6.1.31). Catalysed by phosphoribosyl-ATP pyrophosphohydrolase: NB647_00695.
3. Phosphoribosyl-AMP <=> 5-(5-Phospho-D-ribosylaminoformimino)-1-(5-phosphoribosyl)-imidazole-4-carboxamide. Phosphoribosyl-AMP + H2O <=> 5-(5-Phospho-D-ribosylaminoformimino)-1-(5-phosphoribosyl)-imidazole-4-carboxamide (R04037, EC 3.5.4.19). Catalysed by phosphoribosyl-AMP cyclohydrolase: hisI (NB647_00690).
4. 5-(5-Phospho-D-ribosylaminoformimino)-1-(5-phosphoribosyl)-imidazole-4-carboxamide <=> N-(5'-Phospho-D-1'-ribulosylformimino)-5-amino-1-(5''-phospho-D-ribosyl)-4-imidazolecarboxamide (R04640, EC 5.3.1.16). Catalysed by phosphoribosylformimino-5-aminoimidazole carboxamide ribotide isomerase: hisA (NB647_00680).
5. N-(5'-Phospho-D-1'-ribulosylformimino)-5-amino-1-(5''-phospho-D-ribosyl)-4-imidazolecarboxamide <=> D-erythro-1-(Imidazol-4-yl)glycerol 3-phosphate. N-(5'-Phospho-D-1'-ribulosylformimino)-5-amino-1-(5''-phospho-D-ribosyl)-4-imidazolecarboxamide + L-Glutamine <=> D-erythro-1-(Imidazol-4-yl)glycerol 3-phosphate + 1-(5'-Phosphoribosyl)-5-amino-4-imidazolecarboxamide + L-Glutamate (R04558, EC 4.3.2.10). Catalysed by imidazole glycerol-phosphate synthase subunit HisF: hisF (NB647_00685); imidazole glycerol-phosphate synthase subunit HisH: hisH (NB647_00675).
6. D-erythro-1-(Imidazol-4-yl)glycerol 3-phosphate <=> 3-(Imidazol-4-yl)-2-oxopropyl phosphate. D-erythro-1-(Imidazol-4-yl)glycerol 3-phosphate <=> 3-(Imidazol-4-yl)-2-oxopropyl phosphate + H2O (R03457, EC 4.2.1.19). Catalysed by imidazoleglycerol-phosphate dehydratase: hisB (NB647_00670).
7. 3-(Imidazol-4-yl)-2-oxopropyl phosphate <=> L-Histidinol phosphate. L-Histidinol phosphate + 2-Oxoglutarate <=> 3-(Imidazol-4-yl)-2-oxopropyl phosphate + L-Glutamate (R03243, EC 2.6.1.9). Catalysed by histidinol-phosphate aminotransferase: hisC.
8. L-Histidinol phosphate <=> L-Histidinol. Reaction R03013. No gene is listed for this step.
9. L-Histidinol <=> L-Histidinal. L-Histidinol + NAD+ <=> L-Histidinal + NADH + H+ (R03012, EC 1.1.1.23). Catalysed by histidinol dehydrogenase: hisD (NB647_00660).
10. L-Histidinal <=> L-Histidine. L-Histidinal + H2O + NAD+ <=> L-Histidine + NADH + H+ (R01163, EC 1.1.1.23). Catalysed by histidinol dehydrogenase: hisD.

[Reaction sequence 43 (genes listed for only part of it)]
1. UDP-N-acetyl-alpha-D-glucosamine <=> UDP-3-O-(3-hydroxytetradecanoyl)-N-acetylglucosamine. (3R)-3-Hydroxytetradecanoyl-[acyl-carrier protein] + UDP-N-acetyl-alpha-D-glucosamine <=> Acyl-carrier protein + UDP-3-O-(3-hydroxytetradecanoyl)-N-acetylglucosamine (R04567, EC 2.3.1.129). Catalysed by UDP-N-acetylglucosamine acyltransferase: lpxA (NB647_08580).
2. UDP-3-O-(3-hydroxytetradecanoyl)-N-acetylglucosamine <=> UDP-3-O-(3-hydroxytetradecanoyl)-D-glucosamine. UDP-3-O-(3-hydroxytetradecanoyl)-N-acetylglucosamine + H2O <=> UDP-3-O-(3-hydroxytetradecanoyl)-D-glucosamine + Acetate (R04587, EC 3.5.1.108). Catalysed by UDP-3-O-[3-hydroxymyristoyl] N-acetylglucosamine deacetylase: lpxC (NB647_01895).
3. UDP-3-O-(3-hydroxytetradecanoyl)-D-glucosamine <=> UDP-2,3-bis(3-hydroxytetradecanoyl)glucosamine. UDP-3-O-(3-hydroxytetradecanoyl)-D-glucosamine + (3R)-3-Hydroxytetradecanoyl-[acyl-carrier protein] <=> UDP-2,3-bis(3-hydroxytetradecanoyl)glucosamine + Acyl-carrier protein (R04550, EC 2.3.1.191). Catalysed by UDP-3-O-[3-hydroxymyristoyl] glucosamine N-acyltransferase: lpxD (NB647_08590).
4. UDP-2,3-bis(3-hydroxytetradecanoyl)glucosamine <=> Lipid X. UDP-2,3-bis(3-hydroxytetradecanoyl)glucosamine + H2O <=> UMP + Lipid X (R04549, EC 3.6.1.54). Catalysed by UDP-2,3-diacylglucosamine hydrolase: NB647_09385.
5. UDP-2,3-bis(3-hydroxytetradecanoyl)glucosamine + Lipid X <=> Lipid A disaccharide. UDP-2,3-bis(3-hydroxytetradecanoyl)glucosamine + Lipid X <=> UDP + Lipid A disaccharide (R04606, EC 2.4.1.182). Catalysed by lipid-A-disaccharide synthase: lpxB (NB647_08575).
6. Lipid A disaccharide <=> 2,3,2'3'-Tetrakis(3-hydroxytetradecanoyl)-D-glucosaminyl-1,6-beta-D-glucosamine 1,4'-bisphosphate. ATP + Lipid A disaccharide <=> ADP + 2,3,2'3'-Tetrakis(3-hydroxytetradecanoyl)-D-glucosaminyl-1,6-beta-D-glucosamine 1,4'-bisphosphate (R04657, EC 2.7.1.130). Catalysed by tetraacyldisaccharide 4'-kinase: lpxK (NB647_10280).
7. 2,3,2'3'-Tetrakis(3-hydroxytetradecanoyl)-D-glucosaminyl-1,6-beta-D-glucosamine 1,4'-bisphosphate <=> 3-Deoxy-D-manno-octulosonyl-lipid IV(A). 2,3,2'3'-Tetrakis(3-hydroxytetradecanoyl)-D-glucosaminyl-1,6-beta-D-glucosamine 1,4'-bisphosphate + CMP-3-deoxy-D-manno-octulosonate <=> 3-Deoxy-D-manno-octulosonyl-lipid IV(A) + CMP (R04658, EC 2.4.99.12). Catalysed by 3-deoxy-D-manno-octulosonic-acid transferase: waaA (NB647_01800).
8. 3-Deoxy-D-manno-octulosonyl-lipid IV(A) <=> KDO2-lipid IVA. 3-Deoxy-D-manno-octulosonyl-lipid IV(A) + CMP-3-deoxy-D-manno-octulosonate <=> KDO2-lipid IVA + CMP (R05074, EC 2.4.99.13). Catalysed by 3-deoxy-D-manno-octulosonic-acid transferase: waaA.
9. KDO2-lipid IVA <=> Lauroyl-KDO2-lipid IV(A). Dodecanoyl-[acyl-carrier protein] + KDO2-lipid IVA <=> Lauroyl-KDO2-lipid IV(A) + Acyl-carrier protein (R05146, EC 2.3.1.241). Catalysed by Kdo2-lipid IVA lauroyltransferase/acyltransferase: NB647_09665.
10. Lauroyl-KDO2-lipid IV(A) <=> KDO2-lipid A. Reaction R05075. No gene is listed for this step.

[Reaction sequence 44 (genes listed for only part of it)]
1. L-Aspartate <=> 4-Phospho-L-aspartate. Reaction R00480 (NB647_09355), as in step 1 of reaction sequence 5.
2. 4-Phospho-L-aspartate <=> L-Aspartate 4-semialdehyde. Reaction R02291 (asd), as in step 2 of reaction sequence 5.
3. L-Aspartate 4-semialdehyde <=> L-Homoserine. Reaction R01773 (NB647_07775), as in step 3 of reaction sequence 12. Alternatively: Reaction R01775 (NB647_07775), as in step 3 of reaction sequence 12.
4. L-Homoserine <=> O-Succinyl-L-homoserine. Succinyl-CoA + L-Homoserine <=> CoA + O-Succinyl-L-homoserine (R01777, EC 2.3.1.46). Catalysed by homoserine O-acetyltransferase/O-succinyltransferase: NB647_01640.
5. O-Succinyl-L-homoserine <=> L-Cystathionine. Reaction R03260. No gene is listed for this step.
6. From the product of step 3: L-Homoserine <=> O-Phospho-L-homoserine. Reaction R01771 (NB647_01055), as in step 4 of reaction sequence 12.
7. O-Phospho-L-homoserine <=> L-Cystathionine. Reaction R13363. No gene is listed for this step.
8. L-Cystathionine <=> L-Homocysteine. L-Cystathionine + H2O <=> L-Homocysteine + Ammonia + Pyruvate (R01286, EC 4.4.1.13). Catalysed by cysteine-S-conjugate beta-lyase: NB647_02905; cysteine-S-conjugate beta-lyase: NB647_04765.
9. L-Homocysteine <=> L-Methionine. 5-Methyltetrahydrofolate + L-Homocysteine <=> Tetrahydrofolate + L-Methionine (R00946, EC 2.1.1.13). Catalysed by 5-methyltetrahydrofolate--homocysteine methyltransferase: metH (NB647_01245). Alternatively: 5-Methyltetrahydropteroyltri-L-glutamate + L-Homocysteine <=> Tetrahydropteroyltri-L-glutamate + L-Methionine (R04405, EC 2.1.1.14). Catalysed by 5-methyltetrahydropteroyltriglutamate--homocysteine methyltransferase: metE (NB647_07290).

[Reaction sequence 45 (genes listed for only part of it)]
1. GTP <=> 2,5-Diamino-6-(5-phospho-D-ribosylamino)pyrimidin-4(3H)-one. GTP + 4 H2O <=> Formate + 2,5-Diamino-6-(5-phospho-D-ribosylamino)pyrimidin-4(3H)-one + 2 Orthophosphate (R00425, EC 3.5.4.25). Catalysed by 3,4-dihydroxy 2-butanone 4-phosphate synthase / GTP cyclohydrolase II: ribBA (NB647_01495).
2. 2,5-Diamino-6-(5-phospho-D-ribosylamino)pyrimidin-4(3H)-one <=> 5-Amino-6-(5'-phosphoribosylamino)uracil. 2,5-Diamino-6-(5-phospho-D-ribosylamino)pyrimidin-4(3H)-one + H2O <=> 5-Amino-6-(5'-phosphoribosylamino)uracil + Ammonia (R03459, EC 3.5.4.26). Catalysed by diaminohydroxyphosphoribosylaminopyrimidine deaminase / 5-amino-6-(5-phosphoribosylamino)uracil reductase: ribD (NB647_01330).
3. 5-Amino-6-(5'-phosphoribosylamino)uracil <=> 5-Amino-6-(5'-phospho-D-ribitylamino)uracil. 5-Amino-6-(5'-phospho-D-ribitylamino)uracil + NADP+ <=> 5-Amino-6-(5'-phosphoribosylamino)uracil + NADPH + H+ (R03458, EC 1.1.1.193). Catalysed by diaminohydroxyphosphoribosylaminopyrimidine deaminase / 5-amino-6-(5-phosphoribosylamino)uracil reductase: ribD.
4. 5-Amino-6-(5'-phospho-D-ribitylamino)uracil <=> 5-Amino-6-(1-D-ribitylamino)uracil. Reaction R07280. No gene is listed for this step.
5. New starting compound: D-Ribulose 5-phosphate <=> L-3,4-Dihydroxybutan-2-one 4-phosphate. D-Ribulose 5-phosphate <=> L-3,4-Dihydroxybutan-2-one 4-phosphate + Formate (R07281, EC 4.1.99.12). Catalysed by 3,4-dihydroxy 2-butanone 4-phosphate synthase: ribB (NB647_05915); 3,4-dihydroxy 2-butanone 4-phosphate synthase / GTP cyclohydrolase II: ribBA.
6. 5-Amino-6-(1-D-ribitylamino)uracil + L-3,4-Dihydroxybutan-2-one 4-phosphate <=> 6,7-Dimethyl-8-(D-ribityl)lumazine. 5-Amino-6-(1-D-ribitylamino)uracil + L-3,4-Dihydroxybutan-2-one 4-phosphate <=> 6,7-Dimethyl-8-(D-ribityl)lumazine + 2 H2O + Orthophosphate (R04457, EC 2.5.1.78). Catalysed by 6,7-dimethyl-8-ribityllumazine synthase: ribH (NB647_01490).
7. 6,7-Dimethyl-8-(D-ribityl)lumazine <=> Riboflavin. 2 6,7-Dimethyl-8-(D-ribityl)lumazine <=> Riboflavin + 5-Amino-6-(1-D-ribitylamino)uracil (R00066, EC 2.5.1.9). Catalysed by riboflavin synthase: NB647_01335.
8. Riboflavin <=> FMN. ATP + Riboflavin <=> ADP + FMN (R00549, EC 2.7.1.26). Catalysed by riboflavin kinase / FMN adenylyltransferase: NB647_09780.
9. FMN <=> FAD. ATP + FMN <=> Diphosphate + FAD (R00161, EC 2.7.7.2). Catalysed by riboflavin kinase / FMN adenylyltransferase: NB647_09780.

[Reaction sequence 46 (genes listed for only part of it)]
1. Acetyl-CoA <=> Pyruvate. Reaction R01196 or R10866. No gene is listed for this step.
2. Pyruvate <=> Phosphoenolpyruvate. ATP + Pyruvate + H2O <=> AMP + Phosphoenolpyruvate + Orthophosphate (R00199, EC 2.7.9.2). Catalysed by pyruvate, water dikinase: ppsA (NB647_08555).
3. Phosphoenolpyruvate <=> Oxaloacetate. Orthophosphate + Oxaloacetate <=> H2O + Phosphoenolpyruvate + CO2 (R00345, EC 4.1.1.31). Catalysed by phosphoenolpyruvate carboxylase: ppc (NB647_09200).
Alternative to steps 2-3: Pyruvate <=> Oxaloacetate. ATP + Pyruvate + HCO3- <=> ADP + Orthophosphate + Oxaloacetate (R00344, EC 6.4.1.1). Catalysed by pyruvate carboxylase: NB647_01410.
4. Oxaloacetate <=> (S)-Malate. Reaction R00342. No gene is listed for this step.
5. (S)-Malate <=> Fumarate. Reaction R01082 (NB647_08505), as in step 9 of reaction sequence 39.
6. Fumarate <=> Succinate. Reaction R02164 or R00402. No gene is listed for this step.
7. Succinate <=> Succinyl-CoA. Reaction R00405 (sucD, sucC), as in step 7 of reaction sequence 39.
8. Succinyl-CoA <=> 2-Oxoglutarate. Reaction R01197. No gene is listed for this step.
9. 2-Oxoglutarate <=> Isocitrate. Reaction R00267 (icd), as in step 3 of reaction sequence 9.
10. Isocitrate <=> cis-Aconitate. Reaction R01900 (acnA), as in step 2 of reaction sequence 9.
11. cis-Aconitate <=> Citrate. Reaction R01325 (acnA), as in step 2 of reaction sequence 9.
12. Citrate <=> (3S)-Citryl-CoA. Reaction R01322. No gene is listed for this step.
13. (3S)-Citryl-CoA <=> Oxaloacetate + Acetyl-CoA. Reaction R00354. No gene is listed for this step.

[Reaction sequence 47 (genes listed for only part of it)]
1. Malonyl-[acyl-carrier protein] <=> Malonyl-[acp] methyl ester. Reaction R09543. No gene is listed for this step.
2. Malonyl-[acp] methyl ester <=> 3-Ketoglutaryl-[acp] methyl ester. Malonyl-[acp] methyl ester + Malonyl-[acyl-carrier protein] <=> 3-Ketoglutaryl-[acp] methyl ester + CO2 + Acyl-carrier protein (R10115, EC 2.3.1.179). Catalysed by 3-oxoacyl-[acyl-carrier-protein] synthase II: fabF.
3. 3-Ketoglutaryl-[acp] methyl ester <=> 3-Hydroxyglutaryl-[acp] methyl ester. 3-Ketoglutaryl-[acp] methyl ester + NADPH + H+ <=> 3-Hydroxyglutaryl-[acp] methyl ester + NADP+ (R10116, EC 1.1.1.100). Catalysed by 3-oxoacyl-[acyl-carrier protein] reductase: fabG.
4. 3-Hydroxyglutaryl-[acp] methyl ester <=> Enoylglutaryl-[acp] methyl ester. 3-Hydroxyglutaryl-[acp] methyl ester <=> Enoylglutaryl-[acp] methyl ester + H2O (R10117, EC 4.2.1.59). Catalysed by 3-hydroxyacyl-[acyl-carrier-protein] dehydratase: fabZ.
5. Enoylglutaryl-[acp] methyl ester <=> Glutaryl-[acp] methyl ester. Enoylglutaryl-[acp] methyl ester + NADPH + H+ <=> Glutaryl-[acp] methyl ester + NADP+ (R10118, EC 1.3.1.10). Catalysed by enoyl-[acyl-carrier protein] reductase I: fabI.
6. Glutaryl-[acp] methyl ester <=> 3-Ketopimeloyl-[acp] methyl ester. Glutaryl-[acp] methyl ester + Malonyl-[acyl-carrier protein] <=> 3-Ketopimeloyl-[acp] methyl ester + CO2 + Acyl-carrier protein (R10119, EC 2.3.1.179). Catalysed by 3-oxoacyl-[acyl-carrier-protein] synthase II: fabF.
7. 3-Ketopimeloyl-[acp] methyl ester <=> 3-Hydroxypimeloyl-[acp] methyl ester. 3-Ketopimeloyl-[acp] methyl ester + NADPH + H+ <=> 3-Hydroxypimeloyl-[acp] methyl ester + NADP+ (R10120, EC 1.1.1.100). Catalysed by 3-oxoacyl-[acyl-carrier protein] reductase: fabG.
8. 3-Hydroxypimeloyl-[acp] methyl ester <=> Enoylpimeloyl-[acp] methyl ester. 3-Hydroxypimeloyl-[acp] methyl ester <=> Enoylpimeloyl-[acp] methyl ester + H2O (R10121, EC 4.2.1.59). Catalysed by 3-hydroxyacyl-[acyl-carrier-protein] dehydratase: fabZ.
9. Enoylpimeloyl-[acp] methyl ester <=> Pimeloyl-[acyl-carrier protein] methyl ester. Enoylpimeloyl-[acp] methyl ester + NADPH + H+ <=> Pimeloyl-[acyl-carrier protein] methyl ester + NADP+ (R10122, EC 1.3.1.10). Catalysed by enoyl-[acyl-carrier protein] reductase I: fabI.
10. Pimeloyl-[acyl-carrier protein] methyl ester <=> Pimeloyl-[acyl-carrier protein]. Reaction R09725. No gene is listed for this step.

[Reaction sequence 48 (genes listed for only part of it)]
1. D-Glyceraldehyde 3-phosphate + Pyruvate <=> 1-Deoxy-D-xylulose 5-phosphate. Pyruvate + D-Glyceraldehyde 3-phosphate <=> 1-Deoxy-D-xylulose 5-phosphate + CO2 (R05636, EC 2.2.1.7). Catalysed by 1-deoxy-D-xylulose-5-phosphate synthase: dxs (NB647_01090).
2. 1-Deoxy-D-xylulose 5-phosphate <=> 2-C-Methyl-D-erythritol 4-phosphate. 2-C-Methyl-D-erythritol 4-phosphate + NADP+ <=> 1-Deoxy-D-xylulose 5-phosphate + NADPH + H+ (R05688, EC 1.1.1.267). Catalysed by 1-deoxy-D-xylulose-5-phosphate reductoisomerase: ispC (NB647_08610).
3. 2-C-Methyl-D-erythritol 4-phosphate <=> 4-(Cytidine 5'-diphospho)-2-C-methyl-D-erythritol. 2-C-Methyl-D-erythritol 4-phosphate + CTP <=> 4-(Cytidine 5'-diphospho)-2-C-methyl-D-erythritol + Diphosphate (R05633, EC 2.7.7.60). Catalysed by 2-C-methyl-D-erythritol 4-phosphate cytidylyltransferase: ispD (NB647_07955).
4. 4-(Cytidine 5'-diphospho)-2-C-methyl-D-erythritol <=> 2-Phospho-4-(cytidine 5'-diphospho)-2-C-methyl-D-erythritol. 4-(Cytidine 5'-diphospho)-2-C-methyl-D-erythritol + ATP <=> 2-Phospho-4-(cytidine 5'-diphospho)-2-C-methyl-D-erythritol + ADP (R05634, EC 2.7.1.148). Catalysed by 4-diphosphocytidyl-2-C-methyl-D-erythritol kinase: ispE (NB647_00340).
5. 2-Phospho-4-(cytidine 5'-diphospho)-2-C-methyl-D-erythritol <=> 2-C-Methyl-D-erythritol 2,4-cyclodiphosphate. Reaction R05637. No gene is listed for this step.
6. 2-C-Methyl-D-erythritol 2,4-cyclodiphosphate <=> 1-Hydroxy-2-methyl-2-butenyl 4-diphosphate. 2-C-Methyl-D-erythritol 2,4-cyclodiphosphate + 2 Reduced ferredoxin <=> 1-Hydroxy-2-methyl-2-butenyl 4-diphosphate + H2O + 2 Oxidized ferredoxin (R08689, EC 1.17.7.1). Catalysed by (E)-4-hydroxy-3-methylbut-2-enyl-diphosphate synthase: ispG (NB647_09070). Alternatively: 1-Hydroxy-2-methyl-2-butenyl 4-diphosphate + H2O + Oxidized flavodoxin <=> 2-C-Methyl-D-erythritol 2,4-cyclodiphosphate + Reduced flavodoxin (R10859, EC 1.17.7.3). Catalysed by (E)-4-hydroxy-3-methylbut-2-enyl-diphosphate synthase: ispG.
7. 1-Hydroxy-2-methyl-2-butenyl 4-diphosphate <=> Isopentenyl diphosphate. 1-Hydroxy-2-methyl-2-butenyl 4-diphosphate + 2 Reduced ferredoxin + 2 H+ <=> Isopentenyl diphosphate + 2 Oxidized ferredoxin + H2O (R05884, EC 1.17.7.4). Catalysed by 4-hydroxy-3-methylbut-2-en-1-yl diphosphate reductase: ispH (NB647_08820).
8. Isopentenyl diphosphate <=> Dimethylallyl diphosphate. Reaction R01123. No gene is listed for this step.

[Reaction sequence 49 (genes listed for only part of it)]
1. Chorismate <=> 4-Hydroxybenzoate. Reaction R01302. No gene is listed for this step.
2. 4-Hydroxybenzoate + all-trans-Polyprenyl diphosphate <=> 4-Hydroxy-3-polyprenylbenzoate. all-trans-Polyprenyl diphosphate + 4-Hydroxybenzoate <=> 4-Hydroxy-3-polyprenylbenzoate + Diphosphate (R05000, EC 2.5.1.39). Catalysed by 4-hydroxybenzoate polyprenyltransferase: ubiA (NB647_00865).
3. 4-Hydroxy-3-polyprenylbenzoate <=> 2-Polyprenylphenol. 2-Polyprenylphenol + CO2 <=> 4-Hydroxy-3-polyprenylbenzoate (R04985, EC 4.1.1.98). Catalysed by 4-hydroxy-3-polyprenylbenzoate decarboxylase: NB647_02200; flavin prenyltransferase: NB647_00785.
4. 2-Polyprenylphenol <=> 2-Polyprenyl-6-hydroxyphenol. 2-Polyprenylphenol + Prephenate + Acceptor <=> 2-Polyprenyl-6-hydroxyphenol + Phenylpyruvate + CO2 + Reduced acceptor (R13439, EC 1.97.1.15). Catalysed by 2-(all-trans-polyprenyl)phenol 6-hydroxylase (prephenate) UbiU: NB647_07990; 2-(all-trans-polyprenyl)phenol 6-hydroxylase (prephenate) UbiV: NB647_07985.
5. 2-Polyprenyl-6-hydroxyphenol <=> 2-Polyprenyl-6-methoxyphenol. 2-Polyprenyl-6-hydroxyphenol + S-Adenosyl-L-methionine <=> 2-Polyprenyl-6-methoxyphenol + S-Adenosyl-L-homocysteine (R08769, EC 2.1.1.222). Catalysed by 2-polyprenyl-6-hydroxyphenyl methylase / 3-demethylubiquinone-9 3-methyltransferase: ubiG (NB647_09650).
6. 2-Polyprenyl-6-methoxyphenol <=> 2-Methoxy-6-all-trans-polyprenyl-1,4-benzoquinol. 2-Polyprenyl-6-methoxyphenol + Prephenate + Acceptor <=> 2-Methoxy-6-all-trans-polyprenyl-1,4-benzoquinol + Phenylpyruvate + CO2 + Reduced acceptor (R13440, EC 1.97.1.15). Catalysed by 2-(all-trans-polyprenyl)phenol 6-hydroxylase (prephenate) UbiU: NB647_07990; 2-(all-trans-polyprenyl)phenol 6-hydroxylase (prephenate) UbiV: NB647_07985.
7. 2-Methoxy-6-all-trans-polyprenyl-1,4-benzoquinol <=> 5-Methoxy-2-methyl-3-(all-trans-polyprenyl)benzene-1,4-diol. S-Adenosyl-L-methionine + 2-Methoxy-6-all-trans-polyprenyl-1,4-benzoquinol <=> S-Adenosyl-L-homocysteine + 5-Methoxy-2-methyl-3-(all-trans-polyprenyl)benzene-1,4-diol (R09737, EC 2.1.1.201). Catalysed by demethylmenaquinone methyltransferase / 2-methoxy-6-polyprenyl-1,4-benzoquinol methylase: ubiE (NB647_00290).
8. 5-Methoxy-2-methyl-3-(all-trans-polyprenyl)benzene-1,4-diol <=> 3-Demethylubiquinol. 5-Methoxy-2-methyl-3-(all-trans-polyprenyl)benzene-1,4-diol + Prephenate + Acceptor <=> 3-Demethylubiquinol + Phenylpyruvate + CO2 + Reduced acceptor (R13441, EC 1.97.1.15). Catalysed by 2-(all-trans-polyprenyl)phenol 6-hydroxylase (prephenate) UbiU: NB647_07990; 2-(all-trans-polyprenyl)phenol 6-hydroxylase (prephenate) UbiV: NB647_07985.
9. 3-Demethylubiquinol <=> Ubiquinol. S-Adenosyl-L-methionine + 3-Demethylubiquinol <=> S-Adenosyl-L-homocysteine + Ubiquinol (R12657, EC 2.1.1.64). Catalysed by 2-polyprenyl-6-hydroxyphenyl methylase / 3-demethylubiquinone-9 3-methyltransferase: ubiG.

[Reaction sequence 50 (genes listed for only part of it)]
1. Glycine <=> L-Serine. Reaction R00945 (NB647_01325), as in step 1 of reaction sequence 25.
2. L-Serine <=> Hydroxypyruvate. L-Serine + Glyoxylate <=> Hydroxypyruvate + Glycine (R00588, EC 2.6.1.45). Catalysed by alanine-glyoxylate transaminase / serine-glyoxylate transaminase / serine-pyruvate transaminase: NB647_00815, NB647_02445.
3. Hydroxypyruvate <=> D-Glycerate. D-Glycerate + NAD+ <=> Hydroxypyruvate + NADH + H+ (R01388, EC 1.1.1.81). Catalysed by glyoxylate/hydroxypyruvate reductase: NB647_02010.
4. D-Glycerate <=> 2-Phospho-D-glycerate. D-Glycerate + ATP <=> 2-Phospho-D-glycerate + ADP (R08572, EC 2.7.1.165). Catalysed by glycerate 2-kinase: NB647_01435.
5. 2-Phospho-D-glycerate <=> Phosphoenolpyruvate. Reaction R00658 (eno), as in step 9 of reaction sequence 4.
6. Phosphoenolpyruvate <=> Oxaloacetate. Reaction R00345 (ppc), as in step 3 of reaction sequence 46.
7. Oxaloacetate <=> (S)-Malate. Reaction R00342. No gene is listed for this step.
8. (S)-Malate <=> L-Malyl-CoA. Reaction R01256. No gene is listed for this step.
9. L-Malyl-CoA <=> Glyoxylate. Reaction R00473. No gene is listed for this step.
10. Glyoxylate <=> Glycine. Reaction R00588 (NB647_00815, NB647_02445), as in step 2 of reaction sequence 50.

[Reaction sequence 51 (genes listed for only part of it)]
1. Sulfur-carrier protein <=> Adenylyl-[sulfur-carrier protein]. Reaction R07459. No gene is listed for this step.
2. Adenylyl-[sulfur-carrier protein] <=> Thiocarboxy-[sulfur-carrier protein]. Reaction R07461. No gene is listed for this step.
3. New starting compound: L-Tyrosine <=> Iminoglycine. Reaction R10246. No gene is listed for this step.
4. 1-Deoxy-D-xylulose 5-phosphate + Iminoglycine + Thiocarboxy-[sulfur-carrier protein] <=> 2-[(2R,5Z)-2-Carboxy-4-methylthiazol-5(2H)-ylidene]ethyl phosphate. 1-Deoxy-D-xylulose 5-phosphate + Iminoglycine + Thiocarboxy-[sulfur-carrier protein] <=> 2-[(2R,5Z)-2-Carboxy-4-methylthiazol-5(2H)-ylidene]ethyl phosphate + Sulfur-carrier protein + 2 H2O (R10247, EC 2.8.1.10). Catalysed by thiazole synthase: NB647_01940.
5. 2-[(2R,5Z)-2-Carboxy-4-methylthiazol-5(2H)-ylidene]ethyl phosphate <=> 2-(2-Carboxy-4-methylthiazol-5-yl)ethyl phosphate. Reaction R09977. No gene is listed for this step.
6. New starting compound: Aminoimidazole ribotide <=> 4-Amino-2-methyl-5-(phosphooxymethyl)pyrimidine. Aminoimidazole ribotide + S-Adenosyl-L-methionine <=> 4-Amino-2-methyl-5-(phosphooxymethyl)pyrimidine + 5'-Deoxyadenosine + L-Methionine + Formate + CO (R03472, EC 4.1.99.17). Catalysed by phosphomethylpyrimidine synthase: thiC (NB647_01930).
7. 4-Amino-2-methyl-5-(phosphooxymethyl)pyrimidine <=> 4-Amino-5-hydroxymethyl-2-methylpyrimidine diphosphate. Reaction R04509 (NB647_01945, thiD), as in step 3 of reaction sequence 31.
8. 4-Amino-5-hydroxymethyl-2-methylpyrimidine diphosphate + 2-(2-Carboxy-4-methylthiazol-5-yl)ethyl phosphate <=> Thiamin monophosphate. 4-Amino-5-hydroxymethyl-2-methylpyrimidine diphosphate + 2-(2-Carboxy-4-methylthiazol-5-yl)ethyl phosphate <=> Thiamin monophosphate + Diphosphate + CO2 (R10712, EC 2.5.1.3). Catalysed by thiamine-phosphate pyrophosphorylase: thiE.
9. Thiamin monophosphate <=> Thiamin diphosphate. ATP + Thiamin monophosphate <=> ADP + Thiamin diphosphate (R00617, EC 2.7.4.16). Catalysed by thiamine-monophosphate kinase: thiL (NB647_02340).

[Reaction sequence 52 (genes listed for only part of it)]
1. L-Glutamate <=> N-Acetyl-L-glutamate. Acetyl-CoA + L-Glutamate <=> CoA + N-Acetyl-L-glutamate (R00259, EC 2.3.1.1). Catalysed by glutamate N-acetyltransferase / amino-acid N-acetyltransferase: argJ (NB647_01910); amino-acid N-acetyltransferase: argA (NB647_09515).
2. N-Acetyl-L-glutamate <=> N-Acetyl-L-glutamate 5-phosphate. ATP + N-Acetyl-L-glutamate <=> ADP + N-Acetyl-L-glutamate 5-phosphate (R02649, EC 2.7.2.8). Catalysed by acetylglutamate kinase: argB (NB647_01045).
3. N-Acetyl-L-glutamate 5-phosphate <=> N-Acetyl-L-glutamate 5-semialdehyde. N-Acetyl-L-glutamate 5-semialdehyde + Orthophosphate + NADP+ <=> N-Acetyl-L-glutamate 5-phosphate + NADPH + H+ (R03443, EC 1.2.1.38). Catalysed by N-acetyl-gamma-glutamyl-phosphate reductase: argC (NB647_09835).
4. N-Acetyl-L-glutamate 5-semialdehyde <=> N-Acetylornithine. Reaction R02283. No gene is listed for this step.
5. N-Acetylornithine <=> L-Ornithine. N-Acetylornithine + L-Glutamate <=> L-Ornithine + N-Acetyl-L-glutamate (R02282, EC 2.3.1.35). Catalysed by glutamate N-acetyltransferase / amino-acid N-acetyltransferase: argJ.

[Reaction sequence 53 (genes listed for only part of it)]
1. D-Erythrose 4-phosphate <=> 4-Phospho-D-erythronate. Reaction R01825. No gene is listed for this step.
2. 4-Phospho-D-erythronate <=> 2-Oxo-3-hydroxy-4-phosphobutanoate. Reaction R04210. No gene is listed for this step.
3. 2-Oxo-3-hydroxy-4-phosphobutanoate <=> O-Phospho-4-hydroxy-L-threonine. O-Phospho-4-hydroxy-L-threonine + 2-Oxoglutarate <=> 2-Oxo-3-hydroxy-4-phosphobutanoate + L-Glutamate (R05085, EC 2.6.1.52). Catalysed by phosphoserine aminotransferase: serC (NB647_09635).
4. O-Phospho-4-hydroxy-L-threonine <=> 2-Amino-3-oxo-4-phosphonooxybutyrate. O-Phospho-4-hydroxy-L-threonine + NAD+ <=> 2-Amino-3-oxo-4-phosphonooxybutyrate + NADH + H+ (R05681, EC 1.1.1.262). Catalysed by 4-hydroxythreonine-4-phosphate dehydrogenase: pdxA (NB647_02385).
5. 2-Amino-3-oxo-4-phosphonooxybutyrate <=> 3-Amino-2-oxopropyl phosphate. 2-Amino-3-oxo-4-phosphonooxybutyrate <=> 3-Amino-2-oxopropyl phosphate + CO2 (R07406, EC 1.1.1.262). Catalysed by 4-hydroxythreonine-4-phosphate dehydrogenase: pdxA.
6. 3-Amino-2-oxopropyl phosphate <=> Pyridoxine phosphate. 3-Amino-2-oxopropyl phosphate + 1-Deoxy-D-xylulose 5-phosphate <=> Pyridoxine phosphate + Orthophosphate + 2 H2O (R05838, EC 2.6.99.2). Catalysed by pyridoxine 5-phosphate synthase: pdxJ (NB647_03370).
7. Pyridoxine phosphate <=> Pyridoxal phosphate. Reaction R00278. No gene is listed for this step.

[Reaction sequence 54 (genes listed for only part of it)]
1. AMP <=> IMP. Reaction R00181. No gene is listed for this step.
2. IMP <=> Inosine. IMP + H2O <=> Inosine + Orthophosphate (R01126, EC 3.1.3.5). Catalysed by 5'-nucleotidase: NB647_04385; 5'/3'-nucleotidase: surE (NB647_09235).
3. From the substrate of step 1: AMP <=> Adenosine. AMP + H2O <=> Adenosine + Orthophosphate (R00183, EC 3.1.3.5). Catalysed by 5'-nucleotidase: NB647_04385; 5'/3'-nucleotidase: surE.
4. Adenosine <=> Inosine. Adenosine + H2O <=> Inosine + Ammonia (R01560, EC 3.5.4.4). Catalysed by purine-nucleoside/S-methyl-5'-thioadenosine phosphorylase / adenosine deaminase: pgeF (NB647_02895).
5. Inosine <=> Hypoxanthine. Inosine + Orthophosphate <=> Hypoxanthine + alpha-D-Ribose 1-phosphate (R01863, EC 2.4.2.1). Catalysed by purine-nucleoside/S-methyl-5'-thioadenosine phosphorylase / adenosine deaminase: pgeF.
6. Hypoxanthine <=> Xanthine. Reaction R01768 or R01769. No gene is listed for this step.
7. Xanthine <=> Urate. Reaction R02103 or R02107. No gene is listed for this step.

[Reaction sequence 55 (genes listed for only part of it)]
1. L-Glutamate <=> 4-Aminobutanoate. L-Glutamate <=> 4-Aminobutanoate + CO2 (R00261, EC 4.1.1.15). Catalysed by glutamate decarboxylase: NB647_08740.
2. 4-Aminobutanoate <=> Succinate semialdehyde. Reaction R01648 or R10178. No gene is listed for this step.
3. Succinate semialdehyde <=> Succinate. Succinate semialdehyde + NAD+ + H2O <=> Succinate + NADH + H+ (R00713, EC 1.2.1.16). Catalysed by succinate-semialdehyde dehydrogenase / glutarate-semialdehyde dehydrogenase: NB647_04910. Alternatively: Succinate semialdehyde + NADP+ + H2O <=> Succinate + NADPH + H+ (R00714, EC 1.2.1.16, 1.2.1.79). Catalysed by succinate-semialdehyde dehydrogenase / glutarate-semialdehyde dehydrogenase: NB647_04910.

[Reaction sequence 56 (genes listed for only part of it)]
1. L-Methionine <=> S-Adenosyl-L-methionine. Orthophosphate + Diphosphate + S-Adenosyl-L-methionine <=> ATP + L-Methionine + H2O (R00177, EC 2.5.1.6). Catalysed by S-adenosylmethionine synthetase: metK (NB647_09660).
2. S-Adenosyl-L-methionine <=> S-Adenosyl-L-homocysteine. S-Adenosyl-L-methionine + DNA cytosine <=> S-Adenosyl-L-homocysteine + 5-Methylcytosine in DNA (R04858, EC 2.1.1.37). Catalysed by DNA (cytosine-5)-methyltransferase 1: dcm (NB647_04575).
3. S-Adenosyl-L-homocysteine <=> L-Homocysteine. S-Adenosyl-L-homocysteine + H2O <=> Adenosine + L-Homocysteine (R00192, EC 3.13.2.1). Catalysed by adenosylhomocysteinase: ahcY (NB647_01470).
4. L-Serine + L-Homocysteine <=> L-Cystathionine. Reaction R01290. No gene is listed for this step.

[Reaction sequence 57 (genes listed for only part of it)]
1. Pyruvate <=> (R)-2-Methylmalate. Reaction R07399. No gene is listed for this step.
2. (R)-2-Methylmalate <=> 2-Methylmaleate. (R)-2-Methylmalate <=> 2-Methylmaleate + H2O (R03896, EC 4.2.1.35). Catalysed by 3-isopropylmalate/(R)-2-methylmalate dehydratase large subunit: leuC; 3-isopropylmalate/(R)-2-methylmalate dehydratase small subunit: leuD.
3. 2-Methylmaleate <=> D-erythro-3-Methylmalate. 2-Methylmaleate + H2O <=> D-erythro-3-Methylmalate (R03898, EC 4.2.1.35). Catalysed by 3-isopropylmalate/(R)-2-methylmalate dehydratase large subunit: leuC; 3-isopropylmalate/(R)-2-methylmalate dehydratase small subunit: leuD.
4. D-erythro-3-Methylmalate <=> 2-Oxobutanoate. 2-Oxobutanoate + CO2 + NADH + H+ <=> D-erythro-3-Methylmalate + NAD+ (R00994, EC 1.1.1.85). Catalysed by 3-isopropylmalate dehydrogenase: leuB.

[Reaction sequence 58]
1. GMP <=> Guanosine. GMP + H2O <=> Guanosine + Orthophosphate (R01227, EC 3.1.3.5). Catalysed by 5'-nucleotidase: NB647_04385; 5'/3'-nucleotidase: surE.

The pathway described above: Metabolic pathways - Oxalobacter aliiformigenes
KEGG pathway oal01100
